One subsystem of AGORA2 Escherichia coli H736, a genome-scale metabolic model of Escherichia coli H736, version 2.01: 9 reactions and 19 genes.

1. N-acetylglutamate synthase, EC 2.3.1.1
   Acetyl-CoA + L-glutamate -> N-acetyl-L-glutamate(2-) + CoA + H+  (cytosol)
   Genes: 656414.3.3251_1.peg
   MetaNetX MNXR30582

2. Acetylornithine deacetylase, reversible, EC 3.5.1.14, 3.5.1.16
   N(2)-acetyl-L-ornithine + H2O <-> Acetate + Ornithine  (cytosol)
   Genes: 656414.3.1569_14.peg or 656414.3.2070_10.peg or 656414.3.3096.peg or 656414.3.3837_8.peg
   MetaNetX MNXR30607

3. Glycine Amidinotransferase, Cytosolic, EC 2.1.4.1
   L-arginine + Glycine <-> guanidinoacetic acid + Ornithine  (cytosol)
   Genes: ECHG_RS17050 or ECHG_RS21145 or ECHG_RS01645 or ECHG_RS09085
   MetaNetX MNXR100312

4. ornithine carbamoyltransferase, EC 2.1.3.3
   Carbamoyl phosphate + Ornithine <-> L-citrulline + H+ + phosphate  (cytosol)
   Genes: 656414.3.4825_21.peg
   MetaNetX MNXR51003

5. Ornithine Decarboxylase, EC 4.1.1.17
   H+ + Ornithine -> CO2 + Putrescine  (cytosol)
   Genes: (WP_000040192.1 or ECHG_RS06415 or ECHG_RS17790 or WP_001326492.1) or (ECHG_RS07025 or WP_001120711.1)
   Rhea 22967; KEGG R00670; MetaNetX MNXR102209

6. Spermidine Synthase, EC 2.5.1.16
   S-Adenosylmethioninamine + Putrescine -> 5-Methylthioadenosine + H+ + Spermidine  (cytosol)
   Genes: ECHG_RS20600
   KEGG R01920; MetaNetX MNXR95860

7. N-acetyl-g-glutamyl-phosphate reductase, EC 1.2.1.38
   2-acetamido-5-oxopentanoate + NADP+ + phosphate <-> N-acetyl-L-gamma-glutamyl phosphate(3-) + H+ + NADPH  (cytosol)
   Genes: 656414.3.4504.peg
   MetaNetX MNXR571

8. L-Glutamate 5-Semialdehyde Dehydratase (Spontaneous)
   L-Glutamate 5-semialdehyde -> 1-Pyrroline-5-carboxylate + H2O + H+  (cytosol)
   Rhea 28237; KEGG R03314; MetaNetX MNXR99897

9. L-Glutamine:Pyruvate Aminotransferase, EC 2.6.1.15
   L-glutamine + Pyruvate -> 2-oxoglutaramate + L-alanine  (cytosol)
   Genes: WP_000069232.1
   KEGG R00576; MetaNetX MNXR105309

Genes: 656414.3.3251_1.peg, 656414.3.1569_14.peg, 656414.3.2070_10.peg, 656414.3.3096.peg, 656414.3.3837_8.peg, 656414.3.4504.peg, ECHG_RS17050, ECHG_RS21145, ECHG_RS01645, ECHG_RS09085, 656414.3.4825_21.peg, WP_000040192.1, ECHG_RS06415, ECHG_RS17790, WP_001326492.1, ECHG_RS07025, WP_001120711.1, ECHG_RS20600, WP_000069232.1

Subsystem: Urea cycle